Phospholipid Biosynthesis CL(14:0/15:0/14:0/15:0) (SMP0602880)

Organism: Escherichia coli 536
Category: Metabolite Pathway / Metabolic

Summary
Phospholipids are membrane components in E. coli. The major phospholipids of E. coli are phosphatidylethanolamine, phosphatidylglycerol, and cardiolipin. All phospholipids contain sn-glycerol-3-phosphate esterified with fatty acids at the sn-1 and sn-2 positions. The reaction starts from a glycerone phosphate (dihydroxyacetone phosphate) produced in glycolysis. The glycerone phosphate is transformed into an sn-glycerol 3-phosphate (glycerol 3 phosphate) by NADPH-driven glycerol-3-phosphate dehydrogenase. sn-Glycerol 3-phosphate is transformed to a 1-acyl-sn-glycerol 3-phosphate (lysophosphatidic acid). This can be achieved by an sn-glycerol-3-phosphate acyltransferase that interacts either with a long-chain acyl-CoA or with an acyl-[acp]. The 1-acyl-sn-glycerol 3-phosphate is transformed into a 1,2-diacyl-sn-glycerol 3-phosphate (phosphatidic acid) through a 1-acylglycerol-3-phosphate O-acyltransferase. This compound is then converted into a CPD-diacylglycerol through a CTP phosphatidate cytididyltransferase. CPD-diacylglycerol can be transformed either into an L-1-phosphatidylserine or an L-1-phosphatidylglycerol-phosphate through a phosphatidylserine synthase or a phosphatidylglycerophosphate synthase, respectively. The L-1-phosphatidylserine transforms into L-1-phosphatidylethanolamine through a phosphatidylserine decarboxylase. On the other hand, L-1-phosphatidylglycerol-phosphate gets transformed into an L-1-phosphatidyl-glycerol through a phosphatidylglycerophosphatase. These 2 products combine to produce a cardiolipin and an ethanolamine. The L-1 phosphatidyl-glycerol can also interact with cardiolipin synthase resulting in a glycerol and a cardiolipin.

References
PMID 8041620, PMID 9278503, PMID 16738553, PMID 10074094, PMID 6251087, PMID 6997313, PMID 1557036, PMID 2995358, PMID 2002065, PMID 9205837, PMID 3042771, PMID 7610040, PMID 3003065, PMID 8195097, PMID 9097040, PMID 2846511, PMID 8940025